Cardiolipin Biosynthesis CL(i-15:0/i-17:0/i-24:0/a-25:0) (PW478343)

Organism: Homo sapiens
Category: Metabolic

Summary
Cardiolipin (CL) is an important component of the inner mitochondrial membrane where it constitutes about 20% of the total lipid composition. It is essential for the optimal function of numerous enzymes that are involved in mitochondrial energy metabolism (Wikipedia). Cardiolipin biosynthesis occurs mainly in the mitochondria, but there also exists an alternative synthesis route for CDP-diacylglycerol that takes place in the endoplasmic reticulum. This second route may supplement this pathway. All membrane-localized enzymes are coloured dark green in the image. First, dihydroxyacetone phosphate (or glycerone phosphate) from glycolysis is used by the cytosolic enzyme glycerol-3-phosphate dehydrogenase [NAD(+)] to synthesize sn-glycerol 3-phosphate. Second, the mitochondrial outer membrane enzyme glycerol-3-phosphate acyltransferase esterifies an acyl-group to the sn-1 position of sn-glycerol 3-phosphate to form 1-acyl-sn-glycerol 3-phosphate (lysophosphatidic acid or LPA). Third, the enzyme 1-acyl-sn-glycerol-3-phosphate acyltransferase converts LPA into phosphatidic acid (PA or 1,2-diacyl-sn-glycerol 3-phosphate) by esterifying an acyl-group to the sn-2 position of the glycerol backbone. PA is then transferred to the inner mitochondrial membrane to continue cardiolipin synthesis. Fourth, magnesium-dependent phosphatidate cytidylyltransferase catalyzes the conversion of PA into CDP-diacylglycerol. Fifth, CDP-diacylglycerol--glycerol-3-phosphate 3-phosphatidyltransferase synthesizes phosphatidylglycerophosphate (PGP). Sixth, phosphatidylglycerophosphatase and protein-tyrosine phosphatase dephosphorylates PGP to form phosphatidylglycerol (PG). Last, cardiolipin synthase catalyzes the synthesis of cardiolipin by transferring a phosphatidyl group from a second CDP-diacylglycerol to PG. It requires a divalent metal cation cofactor.

Proteins
Glycerol-3-phosphate dehydrogenase [NAD(+)], cytoplasmic (GPD1, P21695); 1-Acyl-sn-glycerol-3-phosphate acyltransferase epsilon (AGPAT5, Q9NUQ2); Phosphatidate cytidylyltransferase 2 (CDS2, O95674); CDP-diacylglycerol--glycerol-3-phosphate 3-phosphatidyltransferase, mitochondrial (PGS1, Q32NB8); Phosphatidylglycerophosphatase and protein-tyrosine phosphatase 1 (PTPMT1, Q8WUK0); Cardiolipin synthase (CRLS1, Q9UJA2); Glycerol-3-phosphate acyltransferase

Genes in the diagram
GPAM

Metabolites
CDP-DG(i-15:0/i-17:0); CDP-DG(i-24:0/a-25:0); Coenzyme A; Cytidine monophosphate; Cytidine triphosphate; Dihydroxyacetone phosphate; Glycerol 3-phosphate; Hydrogen Ion; Isoheptadecanoyl-CoA; Isopentadecanoyl-CoA; LysoPA(i-15:0/0:0); NAD; NADH; PA(i-15:0/i-17:0); PG(16:0/16:0); Phosphate; Pyrophosphate; Water

Reactions among these elements
1. Dihydroxyacetone phosphate + NADH => Glycerol 3-phosphate + NAD; catalysed by Glycerol-3-phosphate dehydrogenase [NAD(+)], cytoplasmic (GPD1)
2. Isopentadecanoyl-CoA + Glycerol 3-phosphate => Coenzyme A + LysoPA(i-15:0/0:0); catalysed by Glycerol-3-phosphate acyltransferase

References
PMID 16678169, PMID 21173190, PMID 22409430, PMID 16460752